Pathway: Pentose and glucuronate interconversions - Leuconostoc mesenteroides KFRI-MG
KEGG pathway lmk00040
Organism: Leuconostoc mesenteroides KFRI-MG (Prokaryotes > Bacteria > Bacilli > Leuconostoc)
Derived from the reference map by orthology, which does not show that the pathway is active here.
Class: Metabolism > Carbohydrate metabolism

## Reactions
* D-Xylulose <=> D-Xylulose 5-phosphate. ATP + D-Xylulose <=> ADP + D-Xylulose 5-phosphate (R01639, EC 2.7.1.17). Catalysed by xylulokinase: LMES_0103.
* D-Glucose 1-phosphate => UDP-glucose. UTP + D-Glucose 1-phosphate <=> Diphosphate + UDP-glucose (R00289, EC 2.7.7.9). Catalysed by UTP--glucose-1-phosphate uridylyltransferase: LMES_0527.
* 3-Dehydro-L-gulonate 6-phosphate => L-Xylulose 5-phosphate. 3-Dehydro-L-gulonate 6-phosphate + H+ <=> L-Xylulose 5-phosphate + CO2 (R07125, EC 4.1.1.85). Catalysed by 3-dehydro-L-gulonate-6-phosphate decarboxylase: LMES_1742.
* D-Xylose <=> D-Xylulose (R01432, EC 5.3.1.5). Catalysed by xylose isomerase: LMES_0102.
* 2-Dehydro-3-deoxy-D-gluconate <=> (4S)-4,6-Dihydroxy-2,5-dioxohexanoate. 2-Dehydro-3-deoxy-D-gluconate + NAD+ <=> (4S)-4,6-Dihydroxy-2,5-dioxohexanoate + NADH + H+ (R01542, EC 1.1.1.127). Catalysed by 2-dehydro-3-deoxy-D-gluconate 5-dehydrogenase: LMES_0846.
* D-Ribulose 5-phosphate <=> D-Xylulose 5-phosphate (R01529, EC 5.1.3.1). Catalysed by ribulose-phosphate 3-epimerase: LMES_1287.
* L-Arabinose <=> L-Ribulose (R01761, EC 5.3.1.4). Catalysed by L-arabinose isomerase: LMES_0778.
* L-Ribulose 5-phosphate <=> L-Xylulose 5-phosphate (R03244, EC 5.1.3.22). Catalysed by L-ribulose-5-phosphate 3-epimerase: LMES_1741.
* L-Ribulose 5-phosphate <=> D-Xylulose 5-phosphate (R05850, EC 5.1.3.4). Catalysed by L-ribulose-5-phosphate 4-epimerase: LMES_1740, LMES_0781.
